One subsystem of AGORA2 Salmonella enterica subsp enterica serovar Enteritidis str 08 0128, a genome-scale metabolic model of Salmonella enterica subsp enterica serovar Enteritidis str 08 0128, version 2.01: 19 reactions and 20 genes.

1. D-Fructose 1-Phosphate D-Glyceraldehyde-3-Phosphate-Lyase, EC 4.1.2.13
   D-Fructose 1-phosphate <-> Dihydroxyacetone phosphate + D-Glyceraldehyde  (cytosol)
   Genes: YS5_RS0107690
   Rhea 30854; KEGG R02568; MetaNetX MNXR99460

2. L-fuculose 1-phosphate aldolase, EC 4.1.2.17
   L-Fuculose 1-phosphate <-> Dihydroxyacetone phosphate + (S)-lactaldehyde  (cytosol)
   Genes: YS5_RS0107205
   MetaNetX MNXR82812

3. Rhamnulose-1-phosphate aldolase, EC 4.1.2.19
   L-Rhamnulose 1-phosphate <-> Dihydroxyacetone phosphate + (S)-lactaldehyde  (cytosol)
   Genes: YS5_RS0119435
   MetaNetX MNXR84117

4. L-fucose isomerase, EC 5.3.1.25
   L-fucose <-> L-fuculose  (cytosol)
   Genes: YS5_RS0107215
   MetaNetX MNXR2192

5. L-fuculokinase, EC 2.7.1.51
   ATP + L-fuculose -> ADP + L-Fuculose 1-phosphate + H+  (cytosol)
   Genes: YS5_RS0107220
   MetaNetX MNXR2193

6. Hexokinase (D-Mannose:ATP), EC 2.7.1.1, 2.7.1.7
   ATP + D-Mannose -> ADP + H+ + D-Mannose 6-phosphate  (cytosol)
   Rhea 11031; KEGG R01326; MetaNetX MNXR95795

7. Mannose-6-Phosphate Isomerase, EC 5.3.1.8
   D-Mannose 6-phosphate <-> D-Fructose 6-phosphate  (cytosol)
   Genes: YS5_RS0102920 or YS5_RS0119300 or YS5_RS0110540 or YS5_RS0110430
   KEGG R01819; MetaNetX MNXR101382

8. mannitol-1-phosphate 5-dehydrogenase, EC 1.1.1.17
   D-Mannitol 1-phosphate + NAD+ <-> D-Fructose 6-phosphate + H+ + NADH  (cytosol)
   Genes: YS5_RS0106365
   MetaNetX MNXR83262

9. sorbitol-6-phosphate dehydrogenase, EC 1.1.1.140
   NAD+ + D-Sorbitol 6-phosphate <-> D-Fructose 6-phosphate + H+ + NADH  (cytosol)
   Genes: YS5_RS0111780
   MetaNetX MNXR84172

10. Phosphomannomutase, EC 5.4.2.8
   D-Mannose 1-phosphate <-> D-Mannose 6-phosphate  (cytosol)
   Genes: YS5_RS0110435 or YS5_RS0110545
   Rhea 11143; KEGG R01818; MetaNetX MNXR101729

11. Mannose-1-Phosphate Guanylyltransferase (GDP), EC 2.7.7.22
   GDP + H+ + D-Mannose 1-phosphate -> GDP-alpha-D-mannose(2-) + phosphate  (cytosol)
   Genes: YS5_RS0110430 or YS5_RS0110540
   Rhea 12908; KEGG R00883; MetaNetX MNXR101376

12. GDP-D-Mannose Dehydratase, EC 4.2.1.47
   GDP-alpha-D-mannose(2-) -> GDP-4-dehydro-6-deoxy-alpha-D-mannose(2-) + H2O  (cytosol)
   Genes: YS5_RS0110410
   Rhea 23823; KEGG R00888; MetaNetX MNXR100377

13. GDP-L-Fucose Synthase, EC 1.1.1.271
   GDP-4-dehydro-6-deoxy-alpha-D-mannose(2-) + H+ + NADPH -> GDP-L-fucose(2-) + NADP+  (cytosol)
   Genes: YS5_RS0110415
   Rhea 18888; KEGG R05692; MetaNetX MNXR100108

14. Alpha-galactosidase (EC 3.2.1.22)
   H2O + mannotriose (beta-1,4) <-> D-Galactose + Melibiose  (cytosol)
   Genes: YS5_RS0113250
   MetaNetX MNXR79744

15. L-rhamnose isomerase, EC 5.3.1.14
   L-Rhamnose <-> L-Rhamnulose  (cytosol)
   Genes: YS5_RS0119430
   MetaNetX MNXR4630

16. rhamnulokinase, EC 2.7.1.5
   ATP + L-Rhamnulose -> ADP + H+ + L-Rhamnulose 1-phosphate  (cytosol)
   Genes: YS5_RS0119425
   MetaNetX MNXR4631

17. D-Sorbitol Dehydrogenase (D-Fructose Producing), EC 1.1.1.14, 1.1.1.15
   NAD+ + D-glucitol -> D-Fructose + H+ + NADH  (cytosol)
   KEGG R00875; MetaNetX MNXR104283

18. Hexokinase (D-Fructose:ATP), EC 2.7.1.1, 2.7.1.4
   ATP + D-Fructose -> ADP + D-Fructose 6-phosphate + H+  (cytosol)
   Genes: YS5_RS0119325
   KEGG R00867; MetaNetX MNXR100614

19. xylose isomerase, EC 5.3.1.5
   D-glucose <-> D-Fructose  (cytosol)
   Genes: YS5_RS0106235
   MetaNetX MNXR93649

Subsystem: Fructose and mannose metabolism